# Thiamine metabolism - Rickettsia prowazekii GvV257
KEGG pathway rpg00730
Organism: Rickettsia prowazekii GvV257 (Prokaryotes > Bacteria > Alphaproteobacteria > Rickettsia)
Projected from a reference pathway through KEGG orthologs, so not all of it need apply to this organism.
Class: Metabolism > Metabolism of cofactors and vitamins

Reactions:
* Thiamin diphosphate => Thiamin triphosphate. Thiamin diphosphate + ADP <=> Thiamin triphosphate + AMP (R11319, EC 2.7.4.3). Catalysed by adenylate kinase: adk (MA5_00135).
* [Enzyme]-cysteine + L-Cysteine => [Enzyme]-S-sulfanylcysteine. [Enzyme]-cysteine + L-Cysteine <=> [Enzyme]-S-sulfanylcysteine + L-Alanine (R07460, EC 2.8.1.7). Catalysed by cysteine desulfurase: MA5_03710, MA5_03715.
